Membrane Lipid Metabolism in Rhodococcus erythropolis CCM2595
Subsystem of EMBL GEMs Rhodococcus erythropolis CCM2595, a genome-scale metabolic model of Rhodococcus erythropolis CCM2595. It holds 50 reactions and 34 genes.
The model file names no subsystems; reactions are grouped by the subsystem or pathway that their identifiers have in BiGG, VMH, KEGG or MetaCyc, so a group may be only a fragment of its pathway.

reaction | equation | compartment | EC | gene rule | PMID
ACOAD1f: Acyl-CoA dehydrogenase (butanoyl-CoA) | Butanoyl-CoA + FAD <=> Crotonoyl-CoA + FADH2 | cytosol | 1.3.99.3 | WP_003942363.1 or WP_007730792.1 or WP_019745344.1 or WP_020906438.1 or WP_020968402.1 or WP_020970066.1 or WP_020970875.1 or WP_020971310.1 or WP_020971479.1 | -
ECOAH1: 3-hydroxyacyl-CoA dehydratase (3-hydroxybutanoyl-CoA) | (S)-3-Hydroxybutanoyl-CoA <=> Crotonoyl-CoA + H2O | cytosol | 4.2.1.55 | WP_003940710.1 or WP_003941374.1 or WP_003943217.1 or WP_003944701.1 or WP_007734275.1 or WP_020906831.1 or WP_020969508.1 or WP_020970866.1 or WP_020970876.1 | -
ACOAD2f: Acyl-CoA dehydrogenase (hexanoyl-CoA) | FAD + Hexanoyl-CoA (n-C6:0CoA) <=> FADH2 + Trans-Hex-2-enoyl-CoA | cytosol | 1.3.99.3 | WP_003942363.1 or WP_007730792.1 or WP_019745344.1 or WP_020906438.1 or WP_020968402.1 or WP_020970066.1 or WP_020970875.1 or WP_020971310.1 or WP_020971479.1 | -
ECOAH2: 3-hydroxyacyl-CoA dehydratase (3-hydroxyhexanoyl-CoA) | (S)-3-Hydroxyhexanoyl-CoA <=> H2O + Trans-Hex-2-enoyl-CoA | cytosol | 4.2.1.74 | WP_003940710.1 or WP_003941374.1 or WP_003943217.1 or WP_003944701.1 or WP_007734275.1 or WP_020906831.1 or WP_020969508.1 or WP_020970866.1 or WP_020970876.1 or WP_024487775.1 | -
ACOAD3f: Acyl-CoA dehydrogenase (octanoyl-CoA) | FAD + Octanoyl-CoA (n-C8:0CoA) <=> FADH2 + Trans-Oct-2-enoyl-CoA | cytosol | 1.3.99.3 | WP_003942363.1 or WP_007730792.1 or WP_019745344.1 or WP_020906438.1 or WP_020968402.1 or WP_020970875.1 or WP_020971310.1 or WP_020971479.1 | -
ECOAH3: 3-hydroxyacyl-CoA dehydratase (3-hydroxyoctanoyl-CoA) | (S)-3-Hydroxyoctanoyl-CoA <=> H2O + Trans-Oct-2-enoyl-CoA | cytosol | 4.2.1.74 | WP_003940710.1 or WP_003941374.1 or WP_003943217.1 or WP_003944701.1 or WP_007734275.1 or WP_020906831.1 or WP_020969508.1 or WP_020970866.1 or WP_020970876.1 or WP_024487775.1 | -
ACOAD5f: Acyl-CoA dehydrogenase (dodecanoyl-CoA) | Dodecanoyl-CoA (n-C12:0CoA) + FAD => Trans-Dodec-2-enoyl-CoA + FADH2 | cytosol | 1.3.99.3 | WP_003942363.1 or WP_007730792.1 or WP_019745344.1 or WP_020906438.1 or WP_020968402.1 or WP_020970875.1 or WP_020971310.1 or WP_020971479.1 | -
ECOAH5: 3-hydroxyacyl-CoA dehydratase (3-hydroxydodecanoyl-CoA) | (S)-3-Hydroxydodecanoyl-CoA <=> Trans-Dodec-2-enoyl-CoA + H2O | cytosol | 4.2.1.74 | WP_003940710.1 or WP_003941374.1 or WP_003943217.1 or WP_003944701.1 or WP_007734275.1 or WP_020906831.1 or WP_020969508.1 or WP_020970866.1 or WP_020970876.1 | -
ACOAD6f: Acyl-CoA dehydrogenase (tetradecanoyl-CoA) | FAD + Tetradecanoyl-CoA (n-C14:0CoA) <=> FADH2 + Trans-Tetradec-2-enoyl-CoA | cytosol | 1.3.99.3 | WP_003942363.1 or WP_007730792.1 or WP_019745344.1 or WP_020906438.1 or WP_020968402.1 or WP_020970875.1 or WP_020971310.1 or WP_020971479.1 | -
CTECOAI6: 3-cis-2-trans-enoyl-CoA isomerase | Tetradecenoyl-CoA (n-C14:1CoA) <=> Trans-Tetradec-2-enoyl-CoA | cytosol | 5.3.3.8 | WP_003940710.1 or WP_003943217.1 or WP_003944701.1 or WP_007734275.1 or WP_020906831.1 or WP_020970866.1 or WP_020970876.1 | -
ECOAH6: 3-hydroxyacyl-CoA dehydratase (3-hydroxytetradecanoyl-CoA) | (S)-3-Hydroxytetradecanoyl-CoA <=> H2O + Trans-Tetradec-2-enoyl-CoA | cytosol | 4.2.1.74 | WP_003940710.1 or WP_003941374.1 or WP_003943217.1 or WP_003944701.1 or WP_007734275.1 or WP_020906831.1 or WP_020969508.1 or WP_020970866.1 or WP_020970876.1 or WP_024487775.1 | -
ACOAD8f: Acyl-CoA dehydrogenase (octadecanoyl-CoA) | FAD + Stearoyl-CoA (n-C18:0CoA) <=> FADH2 + Trans-Octadec-2-enoyl-CoA | cytosol | - | WP_003942363.1 or WP_007730792.1 or WP_019745344.1 or WP_020906438.1 or WP_020968402.1 or WP_020970875.1 or WP_020971310.1 or WP_020971479.1 | -
CTECOAI8: 3-cis-2-trans-enoyl-CoA isomerase | Octadecenoyl-CoA (n-C18:1CoA) <=> Trans-Octadec-2-enoyl-CoA | cytosol | 5.3.3.8 | WP_003940710.1 or WP_003943217.1 or WP_003944701.1 or WP_007734275.1 or WP_020906831.1 or WP_020970866.1 or WP_020970876.1 | -
ECOAH8: 3-hydroxyacyl-CoA dehydratase (3-hydroxyoctadecanoyl-CoA) | (S)-3-Hydroxyoctadecanoyl-CoA <=> H2O + Trans-Octadec-2-enoyl-CoA | cytosol | 4.2.1.134 | WP_003940710.1 or WP_003943217.1 or WP_003944701.1 or WP_007734275.1 or WP_020906831.1 or WP_020969508.1 or WP_020970866.1 or WP_020970876.1 | -
CTECOAI7: 3-cis-2-trans-enoyl-CoA isomerase | Hexadecenoyl-CoA (n-C16:1CoA) <=> Trans-Hexadec-2-enoyl-CoA | cytosol | 5.3.3.8 | WP_003940710.1 or WP_003943217.1 or WP_003944701.1 or WP_007734275.1 or WP_020906831.1 or WP_020970866.1 or WP_020970876.1 | -
ACOAD7f: Acyl-CoA dehydrogenase (hexadecanoyl-CoA) | FAD + Palmitoyl-CoA (n-C16:0CoA) <=> FADH2 + Trans-Hexadec-2-enoyl-CoA | cytosol | 1.3.99.3 | WP_003942363.1 or WP_007730792.1 or WP_019745344.1 or WP_020906438.1 or WP_020968402.1 or WP_020970875.1 or WP_020971310.1 or WP_020971479.1 | -
ECOAH7: 3-hydroxyacyl-CoA dehydratase (3-hydroxyhexadecanoyl-CoA) | (S)-3-Hydroxyhexadecanoyl-CoA <=> H2O + Trans-Hexadec-2-enoyl-CoA | cytosol | 4.2.1.74 | WP_003940710.1 or WP_003941374.1 or WP_003943217.1 or WP_003944701.1 or WP_007734275.1 or WP_020906831.1 or WP_020969508.1 or WP_020970866.1 or WP_020970876.1 or WP_024487775.1 | -
ACACT1r: Acetyl-CoA C-acetyltransferase | 2 Acetyl-CoA <=> Acetoacetyl-CoA + CoA | cytosol | 2.3.1.9 | WP_007731825.1 or WP_007735955.1 or WP_019744600.1 or WP_019747140.1 or WP_020906492.1 or WP_020970395.1 or WP_020970946.1 or WP_020971078.1 or WP_020971181.1 | -
HACD1: 3-hydroxyacyl-CoA dehydrogenase (acetoacetyl-CoA) | Acetoacetyl-CoA + H+ + NADH <=> (S)-3-Hydroxybutanoyl-CoA + NAD+ | cytosol | 1.1.1.35 | WP_019745760.1 or WP_020969508.1 | -
HACD1i: 3-hydroxyacyl-CoA dehydrogenase (acetoacetyl-CoA) | (S)-3-Hydroxybutanoyl-CoA + NAD+ => Acetoacetyl-CoA + H+ + NADH | cytosol | 1.1.1.35 | WP_003940710.1 or WP_003942978.1 or WP_020969508.1 | -
KAT1: 3-ketoacyl-CoA thiolase | Acetoacetyl-CoA + CoA => 2 Acetyl-CoA | cytosol | 2.3.1.9 | WP_019747140.1 or WP_020971181.1 | -
ACACT2r: Acetyl-CoA C-acyltransferase (butanoyl-CoA) (r) | Acetyl-CoA + Butanoyl-CoA <=> 3-Oxohexanoyl-CoA + CoA | cytosol | 2.3.1.9 | WP_007731825.1 or WP_019744600.1 or WP_019747140.1 or WP_020970395.1 or WP_020970946.1 or WP_020971181.1 | -
HACD2: 3-hydroxyacyl-CoA dehydrogenase (3-oxohexanoyl-CoA) | 3-Oxohexanoyl-CoA + H+ + NADH <=> (S)-3-Hydroxyhexanoyl-CoA + NAD+ | cytosol | 1.1.1.35 | WP_019745760.1 or WP_020969508.1 | -
HACD2i: 3-hydroxyacyl-CoA dehydrogenase (3-oxohexanoyl-CoA) | (S)-3-Hydroxyhexanoyl-CoA + NAD+ => 3-Oxohexanoyl-CoA + H+ + NADH | cytosol | 1.1.1.35 | WP_003940710.1 or WP_003942978.1 or WP_020969508.1 | -
ACACT3r: Acetyl-CoA C-acyltransferase (hexanoyl-CoA) (r) | Acetyl-CoA + Hexanoyl-CoA (n-C6:0CoA) <=> 3-Oxooctanoyl-CoA + CoA | cytosol | 2.3.1.9 | WP_007731825.1 or WP_019744600.1 or WP_019747140.1 or WP_020970395.1 or WP_020971181.1 | -
HACD3: 3-hydroxyacyl-CoA dehydrogenase (3-oxooctanoyl-CoA) | 3-Oxooctanoyl-CoA + H+ + NADH <=> (S)-3-Hydroxyoctanoyl-CoA + NAD+ | cytosol | 1.1.1.35 | WP_019745760.1 or WP_020969508.1 | -
HACD3i: 3-hydroxyacyl-CoA dehydrogenase (3-oxooctanoyl-CoA) | (S)-3-Hydroxyoctanoyl-CoA + NAD+ => 3-Oxooctanoyl-CoA + H+ + NADH | cytosol | 1.1.1.35 | WP_003940710.1 or WP_003942978.1 or WP_020969508.1 | -
ACACT4r: Acetyl-CoA C-acyltransferase (octanoyl-CoA) (r) | Acetyl-CoA + Octanoyl-CoA (n-C8:0CoA) <=> 3-Oxodecanoyl-CoA + CoA | cytosol | 2.3.1.9 | WP_007731825.1 or WP_019744600.1 or WP_019747140.1 or WP_020970395.1 or WP_020971181.1 | -
HACD4: 3-hydroxyacyl-CoA dehydrogenase (3-oxodecanoyl-CoA) | 3-Oxodecanoyl-CoA + H+ + NADH <=> (S)-3-Hydroxydecanoyl-CoA + NAD+ | cytosol | 1.1.1.35 | WP_019745760.1 or WP_020969508.1 | -
ECOAH4: 3-hydroxyacyl-CoA dehydratase (3-hydroxydecanoyl-CoA) | (S)-3-Hydroxydecanoyl-CoA <=> Trans-Dec-2-enoyl-CoA + H2O | cytosol | 4.2.1.74 | WP_003940710.1 or WP_003941374.1 or WP_003943217.1 or WP_003944701.1 or WP_007734275.1 or WP_020906831.1 or WP_020969508.1 or WP_020970866.1 or WP_020970876.1 or WP_024487775.1 | -
ACOAD4f: Acyl-CoA dehydrogenase (decanoyl-CoA) | Decanoyl-CoA (n-C10:0CoA) + FAD <=> Trans-Dec-2-enoyl-CoA + FADH2 | cytosol | 1.3.99.3 | WP_003942363.1 or WP_007730792.1 or WP_019745344.1 or WP_020906438.1 or WP_020968402.1 or WP_020970875.1 or WP_020971310.1 or WP_020971479.1 | -
HACD4i: 3-hydroxyacyl-CoA dehydrogenase (3-oxodecanoyl-CoA) | (S)-3-Hydroxydecanoyl-CoA + NAD+ => 3-Oxodecanoyl-CoA + H+ + NADH | cytosol | 1.1.1.35 | WP_003940710.1 or WP_003942978.1 or WP_020969508.1 | -
ACACT6r: Acetyl-CoA C-acyltransferase (dodecanoyl-CoA) (r) | Acetyl-CoA + Dodecanoyl-CoA (n-C12:0CoA) <=> 3-Oxotetradecanoyl-CoA + CoA | cytosol | 2.3.1.9 | WP_007731825.1 or WP_019747140.1 or WP_020970395.1 or WP_020971181.1 | -
HACD6: 3-hydroxyacyl-CoA dehydrogenase (3-oxotetradecanoyl-CoA) | 3-Oxotetradecanoyl-CoA + H+ + NADH <=> (S)-3-Hydroxytetradecanoyl-CoA + NAD+ | cytosol | 1.1.1.35 | WP_019745760.1 or WP_020969508.1 | -
HACD6i: 3-hydroxyacyl-CoA dehydrogenase (3-oxotetradecanoyl-CoA) | (S)-3-Hydroxytetradecanoyl-CoA + NAD+ => 3-Oxotetradecanoyl-CoA + H+ + NADH | cytosol | 1.1.1.35 | WP_003940710.1 or WP_003942978.1 or WP_020969508.1 | -
ACACT7r: Acetyl-CoA C-acyltransferase (tetradecanoyl-CoA) (r) | Acetyl-CoA + Tetradecanoyl-CoA (n-C14:0CoA) <=> 3-Oxohexadecanoyl-CoA + CoA | cytosol | 2.3.1.9 | WP_007731825.1 or WP_019744600.1 or WP_019747140.1 or WP_020970395.1 or WP_020971181.1 | -
HACD7: 3-hydroxyacyl-CoA dehydrogenase (3-oxohexadecanoyl-CoA) | 3-Oxohexadecanoyl-CoA + H+ + NADH <=> (S)-3-Hydroxyhexadecanoyl-CoA + NAD+ | cytosol | 1.1.1.35 | WP_019745760.1 or WP_020969508.1 | -
HACD7i: 3-hydroxyacyl-CoA dehydrogenase (3-oxohexadecanoyl-CoA) | (S)-3-Hydroxyhexadecanoyl-CoA + NAD+ => 3-Oxohexadecanoyl-CoA + H+ + NADH | cytosol | 1.1.1.35 | WP_003940710.1 or WP_003942978.1 or WP_020969508.1 | -
ACACT8r: Acetyl-CoA acyltransferase (hexadecanoyl-CoA), (r) | 3-Oxooctadecanoyl-CoA + CoA <=> Acetyl-CoA + Palmitoyl-CoA (n-C16:0CoA) | cytosol | - | WP_007731825.1 or WP_019747140.1 or WP_020970395.1 or WP_020971181.1 | -
ACCOAC: Acetyl-CoA carboxylase | Acetyl-CoA + ATP + Bicarbonate => ADP + H+ + Malonyl-CoA + Phosphate | cytosol | 6.4.1.2 | WP_020908744.1 and WP_020969200.1 | -
MCOATA: Malonyl-CoA-ACP transacylase | Acyl carrier protein + Malonyl-CoA <=> CoA + Malonyl-[acyl-carrier protein] | cytosol | 2.3.1.86 | WP_020908154.1 | -
C160SN: Fatty acid biosynthesis (n-C16:0) | Acetoacetyl-ACP + 20 H+ + 6 Malonyl-[acyl-carrier protein] + 14 NADPH => 6 Acyl carrier protein + 6 CO2 + 7 H2O + 14 NADP+ + Palmitoyl-ACP (n-C16:0ACP) | cytosol | - | - | -
ACOATA: Acetyl-CoA ACP transacylase | Acyl carrier protein + Acetyl-CoA <=> Acetyl-ACP + CoA | cytosol | 2.3.1.86 | - | -
KAS14: Beta-ketoacyl-ACP synthase | Acetyl-ACP + H+ + Malonyl-[acyl-carrier protein] => Acyl carrier protein + Acetoacetyl-ACP + CO2 | cytosol | 2.3.1.86 | WP_020971052.1 | -
KAS15: Beta-ketoacyl-ACP synthase (2) | Acetyl-CoA + H+ + Malonyl-[acyl-carrier protein] => Acetoacetyl-ACP + CO2 + CoA | cytosol | 2.3.1.180 | WP_020971052.1 | -
ACACT5r: Acetyl-CoA C-acyltransferase (decanoyl-CoA) (r) | 3-Oxododecanoyl-CoA + CoA => Acetyl-CoA + Decanoyl-CoA (n-C10:0CoA) | cytosol | 2.3.1.9 | WP_007731825.1 or WP_019747140.1 or WP_020970395.1 or WP_020971181.1 | -
HACD5: 3-hydroxyacyl-CoA dehydrogenase (3-oxododecanoyl-CoA) | 3-Oxododecanoyl-CoA + H+ + NADH <=> (S)-3-Hydroxydodecanoyl-CoA + NAD+ | cytosol | 1.1.1.35 | WP_019745760.1 or WP_020969508.1 | -
HACD5i: 3-hydroxyacyl-CoA dehydrogenase (3-oxododecanoyl-CoA) | (S)-3-Hydroxydodecanoyl-CoA + NAD+ => 3-Oxododecanoyl-CoA + H+ + NADH | cytosol | 1.1.1.35 | WP_003940710.1 or WP_003942978.1 or WP_020969508.1 | -
HACD8: 3-hydroxyacyl-CoA dehydrogenase (3-oxooctadecanoyl-CoA), peroxisomal | 3-Oxooctadecanoyl-CoA + H+ + NADH <=> (S)-3-Hydroxyoctadecanoyl-CoA + NAD+ | cytosol | 1.1.1.35 | WP_019745760.1 or WP_020969508.1 | -
HACD8i: 3-hydroxyacyl-CoA dehydrogenase (3-oxooctadecanoyl-CoA) | (S)-3-Hydroxyoctadecanoyl-CoA + NAD+ => 3-Oxooctadecanoyl-CoA + H+ + NADH | cytosol | 1.1.1.35 | WP_003940710.1 or WP_020969508.1 | -

Genes: WP_007731825.1, WP_007735955.1, WP_019744600.1, WP_019747140.1, WP_020906492.1, WP_020970395.1, WP_020970946.1, WP_020971078.1, WP_020971181.1, WP_020908744.1, WP_020969200.1, WP_003942363.1, WP_007730792.1, WP_019745344.1, WP_020906438.1, WP_020968402.1, WP_020970066.1, WP_020970875.1, WP_020971310.1, WP_020971479.1, WP_003940710.1, WP_003943217.1, WP_003944701.1, WP_007734275.1, WP_020906831.1, WP_020970866.1, WP_020970876.1, WP_003941374.1, WP_020969508.1, WP_024487775.1, WP_019745760.1, WP_003942978.1, WP_020971052.1, WP_020908154.1